Intracellular demand in Escherichia coli (genome 562.50520)
Subsystem of BiGGr 562_50520, a genome-scale metabolic model of Escherichia coli (genome 562.50520). It holds 6 reactions.
The model file names no subsystems; reactions are grouped by the subsystem or pathway that their identifiers have in BiGG, VMH, KEGG or MetaCyc, so a group may be only a fragment of its pathway.

Boundary reactions, cytosol, leaves the system: S-adenosyl-4-methylthio-2-oxobutanoate; 5-deoxy-D-ribose; oxamate; ammonioacetaldehyde; p-cresol; (2R,4S)-2-methyltetrahydrofuran-2,3,3,4-tetrol.